Taurine and hypotaurine metabolism - Prochlorococcus marinus MIT 9313
KEGG pathway pmt00430
Organism: Prochlorococcus marinus MIT 9313 (Prokaryotes > Bacteria > Cyanobacteriota > Prochlorococcus)
The steps and any description are KEGG's general ones. This genome's genes are matched to them by orthology.
Class: Metabolism > Metabolism of other amino acids

Reactions:
- L-Cysteate => Taurine. L-Cysteate <=> Taurine + CO2 (R01682, EC 4.1.1.15). Catalysed by glutamate decarboxylase: PMT_0474.
- L-Alanine <=> Pyruvate. L-Alanine + NAD+ + H2O <=> Pyruvate + Ammonia + NADH + H+ (R00396, EC 1.4.1.1). Catalysed by alanine dehydrogenase: PMT_1462.
- 3-Sulfino-L-alanine => Hypotaurine. 3-Sulfino-L-alanine <=> Hypotaurine + CO2 (R02466, EC 4.1.1.15). Catalysed by glutamate decarboxylase: PMT_0474.
